EMBL GEMs Serratia rubidaea 1122: Amino acids and related molecules
Organism: Serratia rubidaea 1122
4 reactions and 3 genes.
The model file names no subsystems; reactions are grouped by the subsystem or pathway that their identifiers have in BiGG, VMH, KEGG or MetaCyc, so a group may be only a fragment of its pathway.

1. Acetylornithine deacetylase, EC 3.5.1.14, 3.5.1.16
   N2-Acetyl-L-ornithine + H2O -> Acetate + L Ornithine  (cytosol)
   Genes: WP_061325010.1

2. Ornithine carbamoyltransferase, EC 2.1.3.3
   Carbamoyl phosphate + L Ornithine <-> L-Citrulline + H+ + Phosphate  (cytosol)
   Genes: WP_061325013.1

3. Histidinol phosphate transaminase, EC 2.6.1.9
   L-Glutamate + 3-(Imidazol-4-yl)-2-oxopropyl phosphate -> 2-Oxoglutarate + H+ + L-Histidinol phosphate  (cytosol)
   Genes: WP_061323937.1

4. O succinylhomoserine lyase  methanethiol, EC 4.2.99.9
   O-Succinyl-L-homoserine + Methanethiol -> H+ + L-Methionine + Succinate  (cytosol)